Pathway: Streptomycin biosynthesis - Rhodococcus sp. SGAir0479
KEGG pathway rhsq00521
Organism: Rhodococcus sp. SGAir0479 (Prokaryotes > Bacteria > Actinomycetota > Rhodococcus)
Derived from the reference map by orthology, which does not show that the pathway is active here.
Only part of this genome's gene assignments is listed here.
Class: Metabolism > Biosynthesis of other secondary metabolites

[Reactions]
- dTDP-4-dehydro-beta-L-rhamnose => dTDP-L-rhamnose. dTDP-L-rhamnose + NADP+ <=> dTDP-4-dehydro-beta-L-rhamnose + NADPH + H+ (R02777, EC 1.1.1.133). Catalysed by dTDP-4-dehydrorhamnose reductase: rfbD (E7742_12885).
- D-Glucose => D-Glucose 6-phosphate. ATP + D-Glucose <=> ADP + D-Glucose 6-phosphate (R00299, EC 2.7.1.2). Catalysed by glucokinase: E7742_16185.

[Modules complete in this genome]
- dTDP-L-Rha biosynthesis, Glc-1P => dTDP-L-Rha (M00793)
